One subsystem of Generated by getModelFromHomology using iCre (pramotec/GSMN_chlamy), a genome-scale metabolic model of an organism or community that the file does not name: 348 reactions and 90 genes (part 1 of 4).

1. glycerol-3-phosphate acyltransferase (C16:0), EC 2.3.1.15
   Glycerol 3-phosphate + Palmitoyl-ACP (n-C16:0ACP) => 1-hexadecanoyl-sn-glycerol 3-phosphate + acyl carrier protein  (chloroplast)
   Genes: g14459.t1 and g1285.t1
   Note: Included by getModelFromHomology

2. 1-hexadecanoyl-sn-glycerol 3-phosphate O-acyltransferase ((9Z)-C18:1) (ACP substrate)
   1-hexadecanoyl-sn-glycerol 3-phosphate + cis-octadec-9-enoyl-[acyl-carrier protein] ((9Z)-n-C18:1) => acyl carrier protein + 1-hexadecanoyl,2-(9Z)-octadecenoyl-sn-glycerol 3-phosphate  (chloroplast)
   Genes: g14459.t1 and g5181.t1
   Note: Included by getModelFromHomology

3. phosphatidate phosphatase (16:0/18:1(9Z)), chloroplast
   H2O + 1-hexadecanoyl,2-(9Z)-octadecenoyl-sn-glycerol 3-phosphate => 1,2-Diacyl-sn-glycerol (1-hexadecanoyl,2-(9Z)-octadecenoyl, 16:0/18:1(9Z)) + Phosphate  (chloroplast)
   Genes: g2953.t1 or g12009.t1 or g13310.t1 or g6526.t1
   Note: Included by getModelFromHomology

4. diacylglycerol kinase (16:0/18:1(9Z)), chloroplast
   1,2-Diacyl-sn-glycerol (1-hexadecanoyl,2-(9Z)-octadecenoyl, 16:0/18:1(9Z)) + ATP => ADP + H+ + 1-hexadecanoyl,2-(9Z)-octadecenoyl-sn-glycerol 3-phosphate  (chloroplast)
   Genes: g3158.t1 or g2618.t1
   Note: Included by getModelFromHomology

5. 1-hexadecanoyl-sn-glycerol 3-phosphate O-acyltransferase (n-C16:0) (ACP substrate), EC 2.3.1.51
   1-hexadecanoyl-sn-glycerol 3-phosphate + Palmitoyl-ACP (n-C16:0ACP) => acyl carrier protein + 1,2-dihexadecanoyl-sn-glycerol 3-phosphate  (chloroplast)
   Genes: g14459.t1 and g5181.t1
   Note: Included by getModelFromHomology

6. Phosphatidate phosphatase (n-C16:0), EC 3.1.3.4
   H2O + 1,2-dihexadecanoyl-sn-glycerol 3-phosphate => 1,2-Diacyl-sn-glycerol (dihexadecanoyl, n-C16:0) + Phosphate  (chloroplast)
   Genes: g2953.t1 or g12009.t1 or g13310.t1 or g6526.t1
   Note: Included by getModelFromHomology

7. diacylglycerol kinase (n-C16:0), EC 2.7.1.107
   1,2-Diacyl-sn-glycerol (dihexadecanoyl, n-C16:0) + ATP => ADP + H+ + 1,2-dihexadecanoyl-sn-glycerol 3-phosphate  (chloroplast)
   Genes: g3158.t1 or g2618.t1
   Note: Included by getModelFromHomology

8. sulfolipid synthase (16:0/16:0)
   1,2-Diacyl-sn-glycerol (dihexadecanoyl, n-C16:0) + UDP-6-sulfoquinovose => H+ + Sulfoquinovosyldiacylglycerol (dihexadecanoyl, n-C16:0) + UDP  (chloroplast)
   Genes: g11144.t1 or g14651.t1 or g17718.t1 or g6056.t1
   Note: Included by getModelFromHomology

9. glycerol-3-phosphate acyltransferase (C18:0), EC 2.3.1.15
   Glycerol 3-phosphate + Octadecanoyl-ACP (n-C18:0ACP) => 1-octadecanoyl-sn-glycerol 3-phosphate + acyl carrier protein  (chloroplast)
   Genes: g14459.t1 and g1285.t1
   Note: Included by getModelFromHomology

10. 1-octadecanoyl-sn-glycerol 3-phosphate O-acyltransferase ((9Z)-C18:1) (ACP substrate)
   1-octadecanoyl-sn-glycerol 3-phosphate + cis-octadec-9-enoyl-[acyl-carrier protein] ((9Z)-n-C18:1) => acyl carrier protein + 1-octadecanoyl,2-(9Z)-octadecenoyl-sn-glycerol 3-phosphate  (chloroplast)
   Genes: g14459.t1 and g5181.t1
   Note: Included by getModelFromHomology

11. phosphatidate phosphatase (18:0/18:1(9Z)), chloroplast
   H2O + 1-octadecanoyl,2-(9Z)-octadecenoyl-sn-glycerol 3-phosphate => 1,2-Diacyl-sn-glycerol (1-octadecanoyl,2-(9Z)-octadecenoyl, 18:0/18:1(9Z)) + Phosphate  (chloroplast)
   Genes: g2953.t1 or g12009.t1 or g13310.t1 or g6526.t1
   Note: Included by getModelFromHomology

12. diacylglycerol kinase (18:0/18:1(9Z)), chloroplast
   1,2-Diacyl-sn-glycerol (1-octadecanoyl,2-(9Z)-octadecenoyl, 18:0/18:1(9Z)) + ATP => ADP + H+ + 1-octadecanoyl,2-(9Z)-octadecenoyl-sn-glycerol 3-phosphate  (chloroplast)
   Genes: g3158.t1 or g2618.t1
   Note: Included by getModelFromHomology

13. glycerol-3-phosphate acyltransferase ((9Z)-C18:1)
   Glycerol 3-phosphate + cis-octadec-9-enoyl-[acyl-carrier protein] ((9Z)-n-C18:1) => 1-octadec-9-enoyl-sn-glycerol 3-phosphate + acyl carrier protein  (chloroplast)
   Genes: g14459.t1 and g1285.t1
   Note: Included by getModelFromHomology

14. 1-octadec-9-enoyl-sn-glycerol 3-phosphateO-acyltransferase (n-C16:0) (ACP substrate)
   1-octadec-9-enoyl-sn-glycerol 3-phosphate + Palmitoyl-ACP (n-C16:0ACP) => acyl carrier protein + 1-(9Z)-octadecenoyl,2-hexadecanoyl-sn-glycerol 3-phosphate  (chloroplast)
   Genes: g14459.t1 and g5181.t1
   Note: Included by getModelFromHomology

15. phosphatidate phosphatase (18:1(9Z)/16:0)
   H2O + 1-(9Z)-octadecenoyl,2-hexadecanoyl-sn-glycerol 3-phosphate => 1,2-Diacyl-sn-glycerol (1-(9Z)-octadecenoyl,2-hexadecanoyl, 18:1(9Z)/16:0) + Phosphate  (chloroplast)
   Genes: g2953.t1 or g12009.t1 or g13310.t1 or g6526.t1
   Note: Included by getModelFromHomology

16. diacylglycerol kinase (18:1(9Z)/16:0)
   1,2-Diacyl-sn-glycerol (1-(9Z)-octadecenoyl,2-hexadecanoyl, 18:1(9Z)/16:0) + ATP => ADP + H+ + 1-(9Z)-octadecenoyl,2-hexadecanoyl-sn-glycerol 3-phosphate  (chloroplast)
   Genes: g3158.t1 or g2618.t1
   Note: Included by getModelFromHomology

17. monogalactosyldiacylglycerol synthase (18:1(9Z)/16:0)
   1,2-Diacyl-sn-glycerol (1-(9Z)-octadecenoyl,2-hexadecanoyl, 18:1(9Z)/16:0) + UDP-galactose => H+ + Monogalactosyldiacylglycerol (1-(9Z)-octadecenoyl,2-hexadecanoyl, 18:1(9Z)/16:0) + UDP  (chloroplast)
   Genes: g13396.t1 or g13580.t1
   Note: Included by getModelFromHomology

18. digalactosyldiacylglycerol synthase (18:1(9Z)/16:0)
   Monogalactosyldiacylglycerol (1-(9Z)-octadecenoyl,2-hexadecanoyl, 18:1(9Z)/16:0) + UDP-galactose => Digalactosyldiacylglycerol (1-(9Z)-octadecenoyl,2-hexadecanoyl, 18:1(9Z)/16:0) + H+ + UDP  (chloroplast)
   Genes: g7261.t1
   Note: Included by getModelFromHomology

19. digalatcosyldiacylglycerol palmitate delta7-desaturase (18:1(9Z)/16:1(7Z))
   Digalactosyldiacylglycerol (1-(9Z)-octadecenoyl,2-hexadecanoyl, 18:1(9Z)/16:0) + Oxidized ferredoxin + 4 NADPH + O2 => Digalactosyldiacylglycerol (1-(9Z)-octadecenoyl,2-(7Z)-hexadecenoyl, 18:1(9Z)/16:1(7Z)) + Reduced ferredoxin + 2 H2O + 4 NADP+  (chloroplast)
   Genes: (g7404.t1 or (g14235.t1 or g3674.t1) or g4181.t1) and (g832.t1 or (g1357.t1 or g6355.t1 or g832.t1) or g10393.t1 or (g6176.t1 or g6355.t1) or (g3664.t1 or g3664.t1))
   Note: Included by getModelFromHomology

20. digalactosyl-diacylglycerol galactohydrolase (18:1(9Z)/16:1(7Z))
   Digalactosyldiacylglycerol (1-(9Z)-octadecenoyl,2-(7Z)-hexadecenoyl, 18:1(9Z)/16:1(7Z)) + H2O => D-Galactose + Monogalactosyldiacylglycerol (1-(9Z)-octadecenoyl,2-(7Z)-hexadecenoyl, 18:1(9Z)/16:1(7Z))  (chloroplast)
   Genes: g1630.t1
   Note: Included by getModelFromHomology

21. omega-6 desaturase (18:1(9Z)/16:2(7Z,10Z)) (MGDG)
   Oxidized ferredoxin + Monogalactosyldiacylglycerol (1-(9Z)-octadecenoyl,2-(7Z)-hexadecenoyl, 18:1(9Z)/16:1(7Z)) + 4 NADPH + O2 => Reduced ferredoxin + 2 H2O + Monogalactosyldiacylglycerol (1-(9Z)-octadecenoyl,2-(7Z,10Z)-hexadecadienoyl, 18:1(9Z)/16:2(7Z,10Z)) + 4 NADP+  (chloroplast)
   Genes: g7404.t1 and (g832.t1 or (g1357.t1 or g6355.t1 or g832.t1) or g10393.t1 or (g6176.t1 or g6355.t1) or (g3664.t1 or g3664.t1))
   Note: Included by getModelFromHomology

22. omega-3 desaturase (18:1(9Z)/16:3(7Z,10Z,13Z)) (MGDG)
   Oxidized ferredoxin + Monogalactosyldiacylglycerol (1-(9Z)-octadecenoyl,2-(7Z,10Z)-hexadecadienoyl, 18:1(9Z)/16:2(7Z,10Z)) + 4 NADPH + O2 => Reduced ferredoxin + 2 H2O + Monogalactosyldiacylglycerol (1-(9Z)-octadecenoyl,2-(7Z,10Z,13Z)-hexadecatrienoyl, 18:1(9Z)/16:3(7Z,10Z,13Z)) + 4 NADP+  (chloroplast)
   Genes: g6057.t1 and (g832.t1 or (g1357.t1 or g6355.t1 or g832.t1) or g10393.t1 or (g6176.t1 or g6355.t1) or (g3664.t1 or g3664.t1))
   Note: Included by getModelFromHomology

23. monogalatcosyldiacylglycerol 16-carbon delta4-desaturase (18:1(9Z)/16:4(4Z,7Z,10Z,13Z))
   Oxidized ferredoxin + Monogalactosyldiacylglycerol (1-(9Z)-octadecenoyl,2-(7Z,10Z,13Z)-hexadecatrienoyl, 18:1(9Z)/16:3(7Z,10Z,13Z)) + 4 NADPH + O2 => Reduced ferredoxin + 2 H2O + Monogalactosyldiacylglycerol (1-(9Z)-octadecenoyl,2-(4Z,7Z,10Z,13Z)-hexadecatetraenoyl, 18:1(9Z)/16:4(4Z,7Z,10Z,13Z)) + 4 NADP+  (chloroplast)
   Genes: g832.t1 or g1357.t1 or g6355.t1 or g832.t1 or g10393.t1 or g6176.t1 or g6355.t1 or g3664.t1 or g3664.t1
   Note: Included by getModelFromHomology

24. omega-6 desaturase (18:2(9Z,12Z)/16:4(4Z,7Z,10Z,13Z))
   Oxidized ferredoxin + Monogalactosyldiacylglycerol (1-(9Z)-octadecenoyl,2-(4Z,7Z,10Z,13Z)-hexadecatetraenoyl, 18:1(9Z)/16:4(4Z,7Z,10Z,13Z)) + 4 NADPH + O2 => Reduced ferredoxin + 2 H2O + Monogalactosyldiacylglycerol (1-(9Z,12Z)-octadecadienoyl,2-(4Z,7Z,10Z,13Z)-hexadecatetraenoyl, 18:2(9Z,12Z)/16:4(4Z,7Z,10Z,13Z)) + 4 NADP+  (chloroplast)
   Genes: g7404.t1 and (g832.t1 or (g1357.t1 or g6355.t1 or g832.t1) or g10393.t1 or (g6176.t1 or g6355.t1) or (g3664.t1 or g3664.t1))
   Note: Included by getModelFromHomology

25. omega-3 desaturase (18:3(9Z,12Z,15Z)/16:4(4Z,7Z,10Z,13Z)) (MGDG)
   Oxidized ferredoxin + Monogalactosyldiacylglycerol (1-(9Z,12Z)-octadecadienoyl,2-(4Z,7Z,10Z,13Z)-hexadecatetraenoyl, 18:2(9Z,12Z)/16:4(4Z,7Z,10Z,13Z)) + 4 NADPH + O2 => Reduced ferredoxin + 2 H2O + Monogalactosyldiacylglycerol (1-(9Z,12Z,15Z)-octadecatrienoyl,2-(4Z,7Z,10Z,13Z)-hexadecatetraenoyl, 18:3(9Z,12Z,15Z)/16:4(4Z,7Z,10Z,13Z)) + 4 NADP+  (chloroplast)
   Genes: g6057.t1 and (g832.t1 or (g1357.t1 or g6355.t1 or g832.t1) or g10393.t1 or (g6176.t1 or g6355.t1) or (g3664.t1 or g3664.t1))
   Note: Included by getModelFromHomology

26. omega-6 desaturase (18:2(9Z,12Z)/16:3(7Z,10Z,13Z)) (MGDG)
   Oxidized ferredoxin + Monogalactosyldiacylglycerol (1-(9Z)-octadecenoyl,2-(7Z,10Z,13Z)-hexadecatrienoyl, 18:1(9Z)/16:3(7Z,10Z,13Z)) + 4 NADPH + O2 => Reduced ferredoxin + 2 H2O + Monogalactosyldiacylglycerol (1-(9Z,12Z)-octadecadienoyl,2-(7Z,10Z,13Z)-hexadecatrienoyl, 18:2(9Z,12Z)/16:3(7Z,10Z,13Z)) + 4 NADP+  (chloroplast)
   Genes: g7404.t1 and (g832.t1 or (g1357.t1 or g6355.t1 or g832.t1) or g10393.t1 or (g6176.t1 or g6355.t1) or (g3664.t1 or g3664.t1))
   Note: Included by getModelFromHomology

27. monogalatcosyldiacylglycerol 16-carbon delta4-desaturase (18:2(9Z,12Z)/16:4(4Z,7Z,10Z,13Z))
   Oxidized ferredoxin + Monogalactosyldiacylglycerol (1-(9Z,12Z)-octadecadienoyl,2-(7Z,10Z,13Z)-hexadecatrienoyl, 18:2(9Z,12Z)/16:3(7Z,10Z,13Z)) + 4 NADPH + O2 => Reduced ferredoxin + 2 H2O + Monogalactosyldiacylglycerol (1-(9Z,12Z)-octadecadienoyl,2-(4Z,7Z,10Z,13Z)-hexadecatetraenoyl, 18:2(9Z,12Z)/16:4(4Z,7Z,10Z,13Z)) + 4 NADP+  (chloroplast)
   Genes: g832.t1 or g1357.t1 or g6355.t1 or g832.t1 or g10393.t1 or g6176.t1 or g6355.t1 or g3664.t1 or g3664.t1
   Note: Included by getModelFromHomology

28. omega-3 desaturase (18:3(9Z,12Z,15Z)/16:3(7Z,10Z,13Z)) (MGDG)
   Oxidized ferredoxin + Monogalactosyldiacylglycerol (1-(9Z,12Z)-octadecadienoyl,2-(7Z,10Z,13Z)-hexadecatrienoyl, 18:2(9Z,12Z)/16:3(7Z,10Z,13Z)) + 4 NADPH + O2 => Reduced ferredoxin + 2 H2O + Monogalactosyldiacylglycerol (1-(9Z,12Z,15Z)-octadecatrienoyl,2-(7Z,10Z,13Z)-hexadecatrienoyl, 18:3(9Z,12Z,15Z)/16:3(7Z,10Z,13Z)) + 4 NADP+  (chloroplast)
   Genes: g6057.t1 and (g832.t1 or (g1357.t1 or g6355.t1 or g832.t1) or g10393.t1 or (g6176.t1 or g6355.t1) or (g3664.t1 or g3664.t1))
   Note: Included by getModelFromHomology

29. omega-3 desaturase (18:3(9Z,12Z,15Z)/16:4(4Z,7Z,10Z,13Z)) (MGDG)
   Oxidized ferredoxin + Monogalactosyldiacylglycerol (1-(9Z,12Z,15Z)-octadecatrienoyl,2-(7Z,10Z,13Z)-hexadecatrienoyl, 18:3(9Z,12Z,15Z)/16:3(7Z,10Z,13Z)) + 4 NADPH + O2 => Reduced ferredoxin + 2 H2O + Monogalactosyldiacylglycerol (1-(9Z,12Z,15Z)-octadecatrienoyl,2-(4Z,7Z,10Z,13Z)-hexadecatetraenoyl, 18:3(9Z,12Z,15Z)/16:4(4Z,7Z,10Z,13Z)) + 4 NADP+  (chloroplast)
   Genes: g6057.t1 and (g832.t1 or (g1357.t1 or g6355.t1 or g832.t1) or g10393.t1 or (g6176.t1 or g6355.t1) or (g3664.t1 or g3664.t1))
   Note: Included by getModelFromHomology

30. omega-6 desaturase (18:2(9Z,12Z)/16:2(7Z,10Z)) (MGDG)
   Oxidized ferredoxin + Monogalactosyldiacylglycerol (1-(9Z)-octadecenoyl,2-(7Z,10Z)-hexadecadienoyl, 18:1(9Z)/16:2(7Z,10Z)) + 4 NADPH + O2 => Reduced ferredoxin + 2 H2O + Monogalactosyldiacylglycerol (1-(9Z,12Z)-octadecadienoyl,2-(7Z,10Z)-hexadecadienoyl, 18:2(9Z,12Z)/16:2(7Z,10Z)) + 4 NADP+  (chloroplast)
   Genes: g7404.t1 and (g832.t1 or (g1357.t1 or g6355.t1 or g832.t1) or g10393.t1 or (g6176.t1 or g6355.t1) or (g3664.t1 or g3664.t1))
   Note: Included by getModelFromHomology

31. monogalatcosyldiacylglycerol 16-carbon delta4-desaturase (18:2(9Z,12Z)/16:3(4Z,7Z,10Z))
   Oxidized ferredoxin + Monogalactosyldiacylglycerol (1-(9Z,12Z)-octadecadienoyl,2-(7Z,10Z)-hexadecadienoyl, 18:2(9Z,12Z)/16:2(7Z,10Z)) + 4 NADPH + O2 => Reduced ferredoxin + 2 H2O + Monogalactosyldiacylglycerol (1-(9Z,12Z)-octadecadienoyl,2-(4Z,7Z,10Z)-hexadecatrienoyl, 18:2(9Z,12Z)/16:3(4Z,7Z,10Z)) + 4 NADP+  (chloroplast)
   Genes: g832.t1 or g1357.t1 or g6355.t1 or g832.t1 or g10393.t1 or g6176.t1 or g6355.t1 or g3664.t1 or g3664.t1
   Note: Included by getModelFromHomology

32. omega-3 desaturase (18:2(9Z,12Z)/16:4(4Z,7Z,10Z,13Z))
   Oxidized ferredoxin + Monogalactosyldiacylglycerol (1-(9Z,12Z)-octadecadienoyl,2-(4Z,7Z,10Z)-hexadecatrienoyl, 18:2(9Z,12Z)/16:3(4Z,7Z,10Z)) + 4 NADPH + O2 => Reduced ferredoxin + 2 H2O + Monogalactosyldiacylglycerol (1-(9Z,12Z)-octadecadienoyl,2-(4Z,7Z,10Z,13Z)-hexadecatetraenoyl, 18:2(9Z,12Z)/16:4(4Z,7Z,10Z,13Z)) + 4 NADP+  (chloroplast)
   Genes: g6057.t1 and (g832.t1 or (g1357.t1 or g6355.t1 or g832.t1) or g10393.t1 or (g6176.t1 or g6355.t1) or (g3664.t1 or g3664.t1))
   Note: Included by getModelFromHomology

33. omega-3 desaturase (18:3(9Z,12Z,15Z)/16:3(4Z,7Z,10Z)) (MGDG)
   Oxidized ferredoxin + Monogalactosyldiacylglycerol (1-(9Z,12Z)-octadecadienoyl,2-(4Z,7Z,10Z)-hexadecatrienoyl, 18:2(9Z,12Z)/16:3(4Z,7Z,10Z)) + 4 NADPH + O2 => Reduced ferredoxin + 2 H2O + Monogalactosyldiacylglycerol (1-(9Z,12Z,15Z)-octadecatrienoyl,2-(4Z,7Z,10Z)-hexadecatrienoyl, 18:3(9Z,12Z,15Z)/16:3(4Z,7Z,10Z)) + 4 NADP+  (chloroplast)
   Genes: g6057.t1 and (g832.t1 or (g1357.t1 or g6355.t1 or g832.t1) or g10393.t1 or (g6176.t1 or g6355.t1) or (g3664.t1 or g3664.t1))
   Note: Included by getModelFromHomology

34. monogalatcosyldiacylglycerol 16-carbon delta4-desaturase (18:3(9Z,12Z,15Z)/16:4(4Z,7Z,10Z,13Z))
   Oxidized ferredoxin + Monogalactosyldiacylglycerol (1-(9Z,12Z,15Z)-octadecatrienoyl,2-(4Z,7Z,10Z)-hexadecatrienoyl, 18:3(9Z,12Z,15Z)/16:3(4Z,7Z,10Z)) + 4 NADPH + O2 => Reduced ferredoxin + 2 H2O + Monogalactosyldiacylglycerol (1-(9Z,12Z,15Z)-octadecatrienoyl,2-(4Z,7Z,10Z,13Z)-hexadecatetraenoyl, 18:3(9Z,12Z,15Z)/16:4(4Z,7Z,10Z,13Z)) + 4 NADP+  (chloroplast)
   Genes: g832.t1 or g1357.t1 or g6355.t1 or g832.t1 or g10393.t1 or g6176.t1 or g6355.t1 or g3664.t1 or g3664.t1
   Note: Included by getModelFromHomology

35. omega-3 desaturase (18:2(9Z,12Z)/16:3(7Z,10Z,13Z)) (MGDG)
   Oxidized ferredoxin + Monogalactosyldiacylglycerol (1-(9Z,12Z)-octadecadienoyl,2-(7Z,10Z)-hexadecadienoyl, 18:2(9Z,12Z)/16:2(7Z,10Z)) + 4 NADPH + O2 => Reduced ferredoxin + 2 H2O + Monogalactosyldiacylglycerol (1-(9Z,12Z)-octadecadienoyl,2-(7Z,10Z,13Z)-hexadecatrienoyl, 18:2(9Z,12Z)/16:3(7Z,10Z,13Z)) + 4 NADP+  (chloroplast)
   Genes: g6057.t1 and (g832.t1 or (g1357.t1 or g6355.t1 or g832.t1) or g10393.t1 or (g6176.t1 or g6355.t1) or (g3664.t1 or g3664.t1))
   Note: Included by getModelFromHomology

36. omega-3 desaturase (18:3(9Z,12Z,15Z)/16:2(7Z,10Z)) (MGDG)
   Oxidized ferredoxin + Monogalactosyldiacylglycerol (1-(9Z,12Z)-octadecadienoyl,2-(7Z,10Z)-hexadecadienoyl, 18:2(9Z,12Z)/16:2(7Z,10Z)) + 4 NADPH + O2 => Reduced ferredoxin + 2 H2O + Monogalactosyldiacylglycerol (1-(9Z,12Z,15Z)-octadecatrienoyl,2-(7Z,10Z)-hexadecadienoyl, 18:3(9Z,12Z,15Z)/16:2(7Z,10Z)) + 4 NADP+  (chloroplast)
   Genes: g6057.t1 and (g832.t1 or (g1357.t1 or g6355.t1 or g832.t1) or g10393.t1 or (g6176.t1 or g6355.t1) or (g3664.t1 or g3664.t1))
   Note: Included by getModelFromHomology

37. monogalatcosyldiacylglycerol 16-carbon delta4-desaturase (18:3(9Z,12Z,15Z)/16:3(4Z,7Z,10Z))
   Oxidized ferredoxin + Monogalactosyldiacylglycerol (1-(9Z,12Z,15Z)-octadecatrienoyl,2-(7Z,10Z)-hexadecadienoyl, 18:3(9Z,12Z,15Z)/16:2(7Z,10Z)) + 4 NADPH + O2 => Reduced ferredoxin + 2 H2O + Monogalactosyldiacylglycerol (1-(9Z,12Z,15Z)-octadecatrienoyl,2-(4Z,7Z,10Z)-hexadecatrienoyl, 18:3(9Z,12Z,15Z)/16:3(4Z,7Z,10Z)) + 4 NADP+  (chloroplast)
   Genes: g832.t1 or g1357.t1 or g6355.t1 or g832.t1 or g10393.t1 or g6176.t1 or g6355.t1 or g3664.t1 or g3664.t1
   Note: Included by getModelFromHomology

38. omega-3 desaturase (18:3(9Z,12Z,15Z)/16:3(7Z,10Z,13Z)) (MGDG)
   Oxidized ferredoxin + Monogalactosyldiacylglycerol (1-(9Z,12Z,15Z)-octadecatrienoyl,2-(7Z,10Z)-hexadecadienoyl, 18:3(9Z,12Z,15Z)/16:2(7Z,10Z)) + 4 NADPH + O2 => Reduced ferredoxin + 2 H2O + Monogalactosyldiacylglycerol (1-(9Z,12Z,15Z)-octadecatrienoyl,2-(7Z,10Z,13Z)-hexadecatrienoyl, 18:3(9Z,12Z,15Z)/16:3(7Z,10Z,13Z)) + 4 NADP+  (chloroplast)
   Genes: g6057.t1 and (g832.t1 or (g1357.t1 or g6355.t1 or g832.t1) or g10393.t1 or (g6176.t1 or g6355.t1) or (g3664.t1 or g3664.t1))
   Note: Included by getModelFromHomology

39. omega-6 desaturase (18:2(9Z,12Z)/16:1(7Z)) (MGDG)
   Oxidized ferredoxin + Monogalactosyldiacylglycerol (1-(9Z)-octadecenoyl,2-(7Z)-hexadecenoyl, 18:1(9Z)/16:1(7Z)) + 4 NADPH + O2 => Reduced ferredoxin + 2 H2O + Monogalactosyldiacylglycerol (1-(9Z,12Z)-octadecadienoyl,2-(7Z)-hexadecenoyl, 18:2(9Z,12Z)/16:1(7Z)) + 4 NADP+  (chloroplast)
   Genes: g7404.t1 and (g832.t1 or (g1357.t1 or g6355.t1 or g832.t1) or g10393.t1 or (g6176.t1 or g6355.t1) or (g3664.t1 or g3664.t1))
   Note: Included by getModelFromHomology

40. omega-6 desaturase (18:2(9Z,12Z)/16:2(7Z,10Z)) (MGDG)
   Oxidized ferredoxin + Monogalactosyldiacylglycerol (1-(9Z,12Z)-octadecadienoyl,2-(7Z)-hexadecenoyl, 18:2(9Z,12Z)/16:1(7Z)) + 4 NADPH + O2 => Reduced ferredoxin + 2 H2O + Monogalactosyldiacylglycerol (1-(9Z,12Z)-octadecadienoyl,2-(7Z,10Z)-hexadecadienoyl, 18:2(9Z,12Z)/16:2(7Z,10Z)) + 4 NADP+  (chloroplast)
   Genes: g7404.t1 and (g832.t1 or (g1357.t1 or g6355.t1 or g832.t1) or g10393.t1 or (g6176.t1 or g6355.t1) or (g3664.t1 or g3664.t1))
   Note: Included by getModelFromHomology

41. omega-6 desaturase (18:1(9Z)/16:2(7Z,10Z)) (DGDG)
   Digalactosyldiacylglycerol (1-(9Z)-octadecenoyl,2-(7Z)-hexadecenoyl, 18:1(9Z)/16:1(7Z)) + Oxidized ferredoxin + 4 NADPH + O2 => Digalactosyldiacylglycerol (1-(9Z)-octadecenoyl,2-(7Z,10Z)-hexadecadienoyl, 18:1(9Z)/16:2(7Z,10Z)) + Reduced ferredoxin + 2 H2O + 4 NADP+  (chloroplast)
   Genes: (g7404.t1 or g4181.t1) and (g832.t1 or (g1357.t1 or g6355.t1 or g832.t1) or g10393.t1 or (g6176.t1 or g6355.t1) or (g3664.t1 or g3664.t1))
   Note: Included by getModelFromHomology

42. digalatcosyldiacylglycerol 16-carbon delta4-desaturase (18:1(9Z)/16:3(4Z,7Z,10Z))
   Digalactosyldiacylglycerol (1-(9Z)-octadecenoyl,2-(7Z,10Z)-hexadecadienoyl, 18:1(9Z)/16:2(7Z,10Z)) + Oxidized ferredoxin + 4 NADPH + O2 => Digalactosyldiacylglycerol (1-(9Z)-octadecenoyl,2-(4Z,7Z,10Z)-hexadecatrienoyl, 18:1(9Z)/16:3(4Z,7Z,10Z)) + Reduced ferredoxin + 2 H2O + 4 NADP+  (chloroplast)
   Genes: g832.t1 or g1357.t1 or g6355.t1 or g832.t1 or g10393.t1 or g6176.t1 or g6355.t1 or g3664.t1 or g3664.t1
   Note: Included by getModelFromHomology

43. omega-6 desaturase (18:2(9Z,12Z)/16:3(4Z,7Z,10Z))
   Digalactosyldiacylglycerol (1-(9Z)-octadecenoyl,2-(4Z,7Z,10Z)-hexadecatrienoyl, 18:1(9Z)/16:3(4Z,7Z,10Z)) + Oxidized ferredoxin + 4 NADPH + O2 => Digalactosyldiacylglycerol (1-(9Z,12Z)-octadecadienoyl,2-(4Z,7Z,10Z)-hexadecatrienoyl, 18:2(9Z,12Z)/16:3(4Z,7Z,10Z)) + Reduced ferredoxin + 2 H2O + 4 NADP+  (chloroplast)
   Genes: (g7404.t1 or g4181.t1) and (g832.t1 or (g1357.t1 or g6355.t1 or g832.t1) or g10393.t1 or (g6176.t1 or g6355.t1) or (g3664.t1 or g3664.t1))
   Note: Included by getModelFromHomology

44. digalactosyl-diacylglycerol galactohydrolase (18:2(9Z,12Z)/16:3(4Z,7Z,10Z))
   Digalactosyldiacylglycerol (1-(9Z,12Z)-octadecadienoyl,2-(4Z,7Z,10Z)-hexadecatrienoyl, 18:2(9Z,12Z)/16:3(4Z,7Z,10Z)) + H2O => D-Galactose + Monogalactosyldiacylglycerol (1-(9Z,12Z)-octadecadienoyl,2-(4Z,7Z,10Z)-hexadecatrienoyl, 18:2(9Z,12Z)/16:3(4Z,7Z,10Z))  (chloroplast)
   Genes: g1630.t1
   Note: Included by getModelFromHomology

45. omega-3 desaturase (18:3(9Z,12Z,15Z)/16:3(4Z,7Z,10Z)) (DGDG)
   Digalactosyldiacylglycerol (1-(9Z,12Z)-octadecadienoyl,2-(4Z,7Z,10Z)-hexadecatrienoyl, 18:2(9Z,12Z)/16:3(4Z,7Z,10Z)) + Oxidized ferredoxin + 4 NADPH + O2 => Digalactosyldiacylglycerol (1-(9Z,12Z,15Z)-octadecatrienoyl,2-(4Z,7Z,10Z)-hexadecatrienoyl, 18:3(9Z,12Z,15Z)/16:3(4Z,7Z,10Z)) + Reduced ferredoxin + 2 H2O + 4 NADP+  (chloroplast)
   Genes: g6057.t1 and (g832.t1 or (g1357.t1 or g6355.t1 or g832.t1) or g10393.t1 or (g6176.t1 or g6355.t1) or (g3664.t1 or g3664.t1))
   Note: Included by getModelFromHomology

46. digalatcosyldiacylglycerol 16-carbon delta4-desaturase (18:3(9Z,12Z,15Z)/16:4(4Z,7Z,10Z,13Z))
   Digalactosyldiacylglycerol (1-(9Z,12Z,15Z)-octadecatrienoyl,2-(4Z,7Z,10Z)-hexadecatrienoyl, 18:3(9Z,12Z,15Z)/16:3(4Z,7Z,10Z)) + Oxidized ferredoxin + 4 NADPH + O2 => Digalactosyldiacylglycerol (1-(9Z,12Z,15Z)-octadecatrienoyl,2-(4Z,7Z,10Z,13Z)-hexadecatetraenoyl, 18:3(9Z,12Z,15Z)/16:4(4Z,7Z,10Z,13Z)) + Reduced ferredoxin + 2 H2O + 4 NADP+  (chloroplast)
   Genes: g832.t1 or g1357.t1 or g6355.t1 or g832.t1 or g10393.t1 or g6176.t1 or g6355.t1 or g3664.t1 or g3664.t1
   Note: Included by getModelFromHomology

47. digalactosyl-diacylglycerol galactohydrolase (18:3(9Z,12Z,15Z)/16:4(4Z,7Z,10Z,13Z))
   Digalactosyldiacylglycerol (1-(9Z,12Z,15Z)-octadecatrienoyl,2-(4Z,7Z,10Z,13Z)-hexadecatetraenoyl, 18:3(9Z,12Z,15Z)/16:4(4Z,7Z,10Z,13Z)) + H2O => D-Galactose + Monogalactosyldiacylglycerol (1-(9Z,12Z,15Z)-octadecatrienoyl,2-(4Z,7Z,10Z,13Z)-hexadecatetraenoyl, 18:3(9Z,12Z,15Z)/16:4(4Z,7Z,10Z,13Z))  (chloroplast)
   Genes: g1630.t1
   Note: Included by getModelFromHomology

48. digalactosyl-diacylglycerol galactohydrolase (18:3(9Z,12Z,15Z)/16:3(4Z,7Z,10Z))
   Digalactosyldiacylglycerol (1-(9Z,12Z,15Z)-octadecatrienoyl,2-(4Z,7Z,10Z)-hexadecatrienoyl, 18:3(9Z,12Z,15Z)/16:3(4Z,7Z,10Z)) + H2O => D-Galactose + Monogalactosyldiacylglycerol (1-(9Z,12Z,15Z)-octadecatrienoyl,2-(4Z,7Z,10Z)-hexadecatrienoyl, 18:3(9Z,12Z,15Z)/16:3(4Z,7Z,10Z))  (chloroplast)
   Genes: g1630.t1
   Note: Included by getModelFromHomology

49. digalactosyl-diacylglycerol galactohydrolase (18:1(9Z)/16:2(7Z,10Z))
   Digalactosyldiacylglycerol (1-(9Z)-octadecenoyl,2-(7Z,10Z)-hexadecadienoyl, 18:1(9Z)/16:2(7Z,10Z)) + H2O => D-Galactose + Monogalactosyldiacylglycerol (1-(9Z)-octadecenoyl,2-(7Z,10Z)-hexadecadienoyl, 18:1(9Z)/16:2(7Z,10Z))  (chloroplast)
   Genes: g1630.t1
   Note: Included by getModelFromHomology

50. omega-3 desaturase (18:1(9Z)/16:3(7Z,10Z,13Z)) (DGDG)
   Digalactosyldiacylglycerol (1-(9Z)-octadecenoyl,2-(7Z,10Z)-hexadecadienoyl, 18:1(9Z)/16:2(7Z,10Z)) + Oxidized ferredoxin + 4 NADPH + O2 => Digalactosyldiacylglycerol (1-(9Z)-octadecenoyl,2-(7Z,10Z,13Z)-hexadecatrienoyl, 18:1(9Z)/16:3(7Z,10Z,13Z)) + Reduced ferredoxin + 2 H2O + 4 NADP+  (chloroplast)
   Genes: g6057.t1 and (g832.t1 or (g1357.t1 or g6355.t1 or g832.t1) or g10393.t1 or (g6176.t1 or g6355.t1) or (g3664.t1 or g3664.t1))
   Note: Included by getModelFromHomology

51. digalactosyl-diacylglycerol galactohydrolase (18:1(9Z)/16:3(7Z,10Z,13Z))
   Digalactosyldiacylglycerol (1-(9Z)-octadecenoyl,2-(7Z,10Z,13Z)-hexadecatrienoyl, 18:1(9Z)/16:3(7Z,10Z,13Z)) + H2O => D-Galactose + Monogalactosyldiacylglycerol (1-(9Z)-octadecenoyl,2-(7Z,10Z,13Z)-hexadecatrienoyl, 18:1(9Z)/16:3(7Z,10Z,13Z))  (chloroplast)
   Genes: g1630.t1
   Note: Included by getModelFromHomology

52. omega-6 desaturase (18:2(9Z,12Z)/16:3(7Z,10Z,13Z)) (DGDG)
   Digalactosyldiacylglycerol (1-(9Z)-octadecenoyl,2-(7Z,10Z,13Z)-hexadecatrienoyl, 18:1(9Z)/16:3(7Z,10Z,13Z)) + Oxidized ferredoxin + 4 NADPH + O2 => Digalactosyldiacylglycerol (1-(9Z,12Z)-octadecadienoyl,2-(7Z,10Z,13Z)-hexadecatrienoyl, 18:2(9Z,12Z)/16:3(7Z,10Z,13Z)) + Reduced ferredoxin + 2 H2O + 4 NADP+  (chloroplast)
   Genes: (g7404.t1 or g4181.t1) and (g832.t1 or (g1357.t1 or g6355.t1 or g832.t1) or g10393.t1 or (g6176.t1 or g6355.t1) or (g3664.t1 or g3664.t1))
   Note: Included by getModelFromHomology

53. digalactosyl-diacylglycerol galactohydrolase (18:2(9Z,12Z)/16:3(7Z,10Z,13Z))
   Digalactosyldiacylglycerol (1-(9Z,12Z)-octadecadienoyl,2-(7Z,10Z,13Z)-hexadecatrienoyl, 18:2(9Z,12Z)/16:3(7Z,10Z,13Z)) + H2O => D-Galactose + Monogalactosyldiacylglycerol (1-(9Z,12Z)-octadecadienoyl,2-(7Z,10Z,13Z)-hexadecatrienoyl, 18:2(9Z,12Z)/16:3(7Z,10Z,13Z))  (chloroplast)
   Genes: g1630.t1
   Note: Included by getModelFromHomology

54. omega-3 desaturase (18:3(9Z,12Z,15Z)/16:3(7Z,10Z,13Z)) (DGDG)
   Digalactosyldiacylglycerol (1-(9Z,12Z)-octadecadienoyl,2-(7Z,10Z,13Z)-hexadecatrienoyl, 18:2(9Z,12Z)/16:3(7Z,10Z,13Z)) + Oxidized ferredoxin + 4 NADPH + O2 => Digalactosyldiacylglycerol (1-(9Z,12Z,15Z)-octadecatrienoyl,2-(7Z,10Z,13Z)-hexadecatrienoyl, 18:3(9Z,12Z,15Z)/16:3(7Z,10Z,13Z)) + Reduced ferredoxin + 2 H2O + 4 NADP+  (chloroplast)
   Genes: g6057.t1 and (g832.t1 or (g1357.t1 or g6355.t1 or g832.t1) or g10393.t1 or (g6176.t1 or g6355.t1) or (g3664.t1 or g3664.t1))
   Note: Included by getModelFromHomology

55. digalactosyl-diacylglycerol galactohydrolase (18:3(9Z,12Z,15Z)/16:3(7Z,10Z,13Z))
   Digalactosyldiacylglycerol (1-(9Z,12Z,15Z)-octadecatrienoyl,2-(7Z,10Z,13Z)-hexadecatrienoyl, 18:3(9Z,12Z,15Z)/16:3(7Z,10Z,13Z)) + H2O => D-Galactose + Monogalactosyldiacylglycerol (1-(9Z,12Z,15Z)-octadecatrienoyl,2-(7Z,10Z,13Z)-hexadecatrienoyl, 18:3(9Z,12Z,15Z)/16:3(7Z,10Z,13Z))  (chloroplast)
   Genes: g1630.t1
   Note: Included by getModelFromHomology

56. omega-3 desaturase (18:3(9Z,12Z,15Z)/16:4(4Z,7Z,10Z,13Z)) (DGDG)
   Digalactosyldiacylglycerol (1-(9Z,12Z,15Z)-octadecatrienoyl,2-(7Z,10Z,13Z)-hexadecatrienoyl, 18:3(9Z,12Z,15Z)/16:3(7Z,10Z,13Z)) + Oxidized ferredoxin + 4 NADPH + O2 => Digalactosyldiacylglycerol (1-(9Z,12Z,15Z)-octadecatrienoyl,2-(4Z,7Z,10Z,13Z)-hexadecatetraenoyl, 18:3(9Z,12Z,15Z)/16:4(4Z,7Z,10Z,13Z)) + Reduced ferredoxin + 2 H2O + 4 NADP+  (chloroplast)
   Genes: g6057.t1 and (g832.t1 or (g1357.t1 or g6355.t1 or g832.t1) or g10393.t1 or (g6176.t1 or g6355.t1) or (g3664.t1 or g3664.t1))
   Note: Included by getModelFromHomology

57. omega-6 desaturase (18:2(9Z,12Z)/16:2(7Z,10Z)) (DGDG)
   Digalactosyldiacylglycerol (1-(9Z)-octadecenoyl,2-(7Z,10Z)-hexadecadienoyl, 18:1(9Z)/16:2(7Z,10Z)) + Oxidized ferredoxin + 4 NADPH + O2 => Digalactosyldiacylglycerol (1-(9Z,12Z)-octadecadienoyl,2-(7Z,10Z)-hexadecadienoyl, 18:2(9Z,12Z)/16:2(7Z,10Z)) + Reduced ferredoxin + 2 H2O + 4 NADP+  (chloroplast)
   Genes: (g7404.t1 or g4181.t1) and (g832.t1 or (g1357.t1 or g6355.t1 or g832.t1) or g10393.t1 or (g6176.t1 or g6355.t1) or (g3664.t1 or g3664.t1))
   Note: Included by getModelFromHomology

58. digalatcosyldiacylglycerol 16-carbon delta4-desaturase (18:2(9Z,12Z)/16:3(4Z,7Z,10Z))
   Digalactosyldiacylglycerol (1-(9Z,12Z)-octadecadienoyl,2-(7Z,10Z)-hexadecadienoyl, 18:2(9Z,12Z)/16:2(7Z,10Z)) + Oxidized ferredoxin + 4 NADPH + O2 => Digalactosyldiacylglycerol (1-(9Z,12Z)-octadecadienoyl,2-(4Z,7Z,10Z)-hexadecatrienoyl, 18:2(9Z,12Z)/16:3(4Z,7Z,10Z)) + Reduced ferredoxin + 2 H2O + 4 NADP+  (chloroplast)
   Genes: g832.t1 or g1357.t1 or g6355.t1 or g832.t1 or g10393.t1 or g6176.t1 or g6355.t1 or g3664.t1 or g3664.t1
   Note: Included by getModelFromHomology

59. digalactosyl-diacylglycerol galactohydrolase (18:2(9Z,12Z)/16:2(7Z,10))
   Digalactosyldiacylglycerol (1-(9Z,12Z)-octadecadienoyl,2-(7Z,10Z)-hexadecadienoyl, 18:2(9Z,12Z)/16:2(7Z,10Z)) + H2O => D-Galactose + Monogalactosyldiacylglycerol (1-(9Z,12Z)-octadecadienoyl,2-(7Z,10Z)-hexadecadienoyl, 18:2(9Z,12Z)/16:2(7Z,10Z))  (chloroplast)
   Genes: g1630.t1
   Note: Included by getModelFromHomology

60. omega-3 desaturase (18:2(9Z,12Z)/16:3(7Z,10Z,13Z)) (DGDG)
   Digalactosyldiacylglycerol (1-(9Z,12Z)-octadecadienoyl,2-(7Z,10Z)-hexadecadienoyl, 18:2(9Z,12Z)/16:2(7Z,10Z)) + Oxidized ferredoxin + 4 NADPH + O2 => Digalactosyldiacylglycerol (1-(9Z,12Z)-octadecadienoyl,2-(7Z,10Z,13Z)-hexadecatrienoyl, 18:2(9Z,12Z)/16:3(7Z,10Z,13Z)) + Reduced ferredoxin + 2 H2O + 4 NADP+  (chloroplast)
   Genes: g6057.t1 and (g832.t1 or (g1357.t1 or g6355.t1 or g832.t1) or g10393.t1 or (g6176.t1 or g6355.t1) or (g3664.t1 or g3664.t1))
   Note: Included by getModelFromHomology

61. omega-3 desaturase (18:3(9Z,12Z,15Z)/16:2(7Z,10Z)) (DGDG)
   Digalactosyldiacylglycerol (1-(9Z,12Z)-octadecadienoyl,2-(7Z,10Z)-hexadecadienoyl, 18:2(9Z,12Z)/16:2(7Z,10Z)) + Oxidized ferredoxin + 4 NADPH + O2 => Digalactosyldiacylglycerol (1-(9Z,12Z,15Z)-octadecatrienoyl,2-(7Z,10Z)-hexadecadienoyl, 18:3(9Z,12Z,15Z)/16:2(7Z,10Z)) + Reduced ferredoxin + 2 H2O + 4 NADP+  (chloroplast)
   Genes: g6057.t1 and (g832.t1 or (g1357.t1 or g6355.t1 or g832.t1) or g10393.t1 or (g6176.t1 or g6355.t1) or (g3664.t1 or g3664.t1))
   Note: Included by getModelFromHomology

62. digalatcosyldiacylglycerol 16-carbon delta4-desaturase (18:3(9Z,12Z,15Z)/16:3(4Z,7Z,10Z))
   Digalactosyldiacylglycerol (1-(9Z,12Z,15Z)-octadecatrienoyl,2-(7Z,10Z)-hexadecadienoyl, 18:3(9Z,12Z,15Z)/16:2(7Z,10Z)) + Oxidized ferredoxin + 4 NADPH + O2 => Digalactosyldiacylglycerol (1-(9Z,12Z,15Z)-octadecatrienoyl,2-(4Z,7Z,10Z)-hexadecatrienoyl, 18:3(9Z,12Z,15Z)/16:3(4Z,7Z,10Z)) + Reduced ferredoxin + 2 H2O + 4 NADP+  (chloroplast)
   Genes: g832.t1 or g1357.t1 or g6355.t1 or g832.t1 or g10393.t1 or g6176.t1 or g6355.t1 or g3664.t1 or g3664.t1
   Note: Included by getModelFromHomology

63. digalactosyl-diacylglycerol galactohydrolase (18:3(9Z,12Z,15Z)/16:2(7Z,10))
   Digalactosyldiacylglycerol (1-(9Z,12Z,15Z)-octadecatrienoyl,2-(7Z,10Z)-hexadecadienoyl, 18:3(9Z,12Z,15Z)/16:2(7Z,10Z)) + H2O => D-Galactose + Monogalactosyldiacylglycerol (1-(9Z,12Z,15Z)-octadecatrienoyl,2-(7Z,10Z)-hexadecadienoyl, 18:3(9Z,12Z,15Z)/16:2(7Z,10Z))  (chloroplast)
   Genes: g1630.t1
   Note: Included by getModelFromHomology

64. omega-3 desaturase (18:3(9Z,12Z,15Z)/16:3(7Z,10Z,13Z)) (DGDG)
   Digalactosyldiacylglycerol (1-(9Z,12Z,15Z)-octadecatrienoyl,2-(7Z,10Z)-hexadecadienoyl, 18:3(9Z,12Z,15Z)/16:2(7Z,10Z)) + Oxidized ferredoxin + 4 NADPH + O2 => Digalactosyldiacylglycerol (1-(9Z,12Z,15Z)-octadecatrienoyl,2-(7Z,10Z,13Z)-hexadecatrienoyl, 18:3(9Z,12Z,15Z)/16:3(7Z,10Z,13Z)) + Reduced ferredoxin + 2 H2O + 4 NADP+  (chloroplast)
   Genes: g6057.t1 and (g832.t1 or (g1357.t1 or g6355.t1 or g832.t1) or g10393.t1 or (g6176.t1 or g6355.t1) or (g3664.t1 or g3664.t1))
   Note: Included by getModelFromHomology

65. omega-6 desaturase (18:2(9Z,12Z)/16:1(7Z)) (DGDG)
   Digalactosyldiacylglycerol (1-(9Z)-octadecenoyl,2-(7Z)-hexadecenoyl, 18:1(9Z)/16:1(7Z)) + Oxidized ferredoxin + 4 NADPH + O2 => Digalactosyldiacylglycerol (1-(9Z,12Z)-octadecadienoyl,2-(7Z)-hexadecenoyl, 18:2(9Z,12Z)/16:1(7Z)) + Reduced ferredoxin + 2 H2O + 4 NADP+  (chloroplast)
   Genes: (g7404.t1 or g4181.t1) and (g832.t1 or (g1357.t1 or g6355.t1 or g832.t1) or g10393.t1 or (g6176.t1 or g6355.t1) or (g3664.t1 or g3664.t1))
   Note: Included by getModelFromHomology

66. digalactosyl-diacylglycerol galactohydrolase (18:2(9Z,12Z)/16:1(7Z))
   Digalactosyldiacylglycerol (1-(9Z,12Z)-octadecadienoyl,2-(7Z)-hexadecenoyl, 18:2(9Z,12Z)/16:1(7Z)) + H2O => D-Galactose + Monogalactosyldiacylglycerol (1-(9Z,12Z)-octadecadienoyl,2-(7Z)-hexadecenoyl, 18:2(9Z,12Z)/16:1(7Z))  (chloroplast)
   Genes: g1630.t1
   Note: Included by getModelFromHomology

67. omega-6 desaturase (18:2(9Z,12Z)/16:2(7Z,10Z)) (DGDG)
   Digalactosyldiacylglycerol (1-(9Z,12Z)-octadecadienoyl,2-(7Z)-hexadecenoyl, 18:2(9Z,12Z)/16:1(7Z)) + Oxidized ferredoxin + 4 NADPH + O2 => Digalactosyldiacylglycerol (1-(9Z,12Z)-octadecadienoyl,2-(7Z,10Z)-hexadecadienoyl, 18:2(9Z,12Z)/16:2(7Z,10Z)) + Reduced ferredoxin + 2 H2O + 4 NADP+  (chloroplast)
   Genes: (g7404.t1 or g4181.t1) and (g832.t1 or (g1357.t1 or g6355.t1 or g832.t1) or g10393.t1 or (g6176.t1 or g6355.t1) or (g3664.t1 or g3664.t1))
   Note: Included by getModelFromHomology

68. digalactosyl-diacylglycerol galactohydrolase (18:1(9Z)/16:0)
   Digalactosyldiacylglycerol (1-(9Z)-octadecenoyl,2-hexadecanoyl, 18:1(9Z)/16:0) + H2O => D-Galactose + Monogalactosyldiacylglycerol (1-(9Z)-octadecenoyl,2-hexadecanoyl, 18:1(9Z)/16:0)  (chloroplast)
   Genes: g1630.t1
   Note: Included by getModelFromHomology

69. monogalatcosyldiacylglycerol palmitate delta7-desaturase (18:1(9Z)/16:1(7Z))
   Oxidized ferredoxin + Monogalactosyldiacylglycerol (1-(9Z)-octadecenoyl,2-hexadecanoyl, 18:1(9Z)/16:0) + 4 NADPH + O2 => Reduced ferredoxin + 2 H2O + Monogalactosyldiacylglycerol (1-(9Z)-octadecenoyl,2-(7Z)-hexadecenoyl, 18:1(9Z)/16:1(7Z)) + 4 NADP+  (chloroplast)
   Genes: (g7404.t1 or (g14235.t1 or g3674.t1)) and (g832.t1 or (g1357.t1 or g6355.t1 or g832.t1) or g10393.t1 or (g6176.t1 or g6355.t1) or (g3664.t1 or g3664.t1))
   Note: Included by getModelFromHomology

70. omega-6 desaturase (18:2(9Z,12Z)/16:0) (MGDG)
   Oxidized ferredoxin + Monogalactosyldiacylglycerol (1-(9Z)-octadecenoyl,2-hexadecanoyl, 18:1(9Z)/16:0) + 4 NADPH + O2 => Reduced ferredoxin + 2 H2O + Monogalactosyldiacylglycerol (1-(9Z,12Z)-octadecadienoyl,2-hexadecanoyl, 18:2(9Z,12Z)/16:0) + 4 NADP+  (chloroplast)
   Genes: g7404.t1 and (g832.t1 or (g1357.t1 or g6355.t1 or g832.t1) or g10393.t1 or (g6176.t1 or g6355.t1) or (g3664.t1 or g3664.t1))
   Note: Included by getModelFromHomology

71. monogalatcosyldiacylglycerol palmitate delta7-desaturase (18:2(9Z,12Z)/16:1(7Z))
   Oxidized ferredoxin + Monogalactosyldiacylglycerol (1-(9Z,12Z)-octadecadienoyl,2-hexadecanoyl, 18:2(9Z,12Z)/16:0) + 4 NADPH + O2 => Reduced ferredoxin + 2 H2O + Monogalactosyldiacylglycerol (1-(9Z,12Z)-octadecadienoyl,2-(7Z)-hexadecenoyl, 18:2(9Z,12Z)/16:1(7Z)) + 4 NADP+  (chloroplast)
   Genes: (g7404.t1 or (g14235.t1 or g3674.t1)) and (g832.t1 or (g1357.t1 or g6355.t1 or g832.t1) or g10393.t1 or (g6176.t1 or g6355.t1) or (g3664.t1 or g3664.t1))
   Note: Included by getModelFromHomology

72. omega-3 desaturase (18:3(9Z,12Z,15Z)/16:0) (MGDG)
   Oxidized ferredoxin + Monogalactosyldiacylglycerol (1-(9Z,12Z)-octadecadienoyl,2-hexadecanoyl, 18:2(9Z,12Z)/16:0) + 4 NADPH + O2 => Reduced ferredoxin + 2 H2O + Monogalactosyldiacylglycerol (1-(9Z,12Z,15Z)-octadecatrienoyl,2-hexadecanoyl, 18:3(9Z,12Z,15Z)/16:0) + 4 NADP+  (chloroplast)
   Genes: g6057.t1 and (g832.t1 or (g1357.t1 or g6355.t1 or g832.t1) or g10393.t1 or (g6176.t1 or g6355.t1) or (g3664.t1 or g3664.t1))
   Note: Included by getModelFromHomology

73. omega-6 desaturase (18:2(9Z,12Z)/16:0) (DGDG)
   Digalactosyldiacylglycerol (1-(9Z)-octadecenoyl,2-hexadecanoyl, 18:1(9Z)/16:0) + Oxidized ferredoxin + 4 NADPH + O2 => Digalactosyldiacylglycerol (1-(9Z,12Z)-octadecadienoyl,2-hexadecanoyl, 18:2(9Z,12Z)/16:0) + Reduced ferredoxin + 2 H2O + 4 NADP+  (chloroplast)
   Genes: (g7404.t1 or g4181.t1) and (g832.t1 or (g1357.t1 or g6355.t1 or g832.t1) or g10393.t1 or (g6176.t1 or g6355.t1) or (g3664.t1 or g3664.t1))
   Note: Included by getModelFromHomology

74. digalatcosyldiacylglycerol palmitate delta7-desaturase (18:2(9Z,12Z)/16:1(7Z))
   Digalactosyldiacylglycerol (1-(9Z,12Z)-octadecadienoyl,2-hexadecanoyl, 18:2(9Z,12Z)/16:0) + Oxidized ferredoxin + 4 NADPH + O2 => Digalactosyldiacylglycerol (1-(9Z,12Z)-octadecadienoyl,2-(7Z)-hexadecenoyl, 18:2(9Z,12Z)/16:1(7Z)) + Reduced ferredoxin + 2 H2O + 4 NADP+  (chloroplast)
   Genes: (g7404.t1 or (g14235.t1 or g3674.t1) or g4181.t1) and (g832.t1 or (g1357.t1 or g6355.t1 or g832.t1) or g10393.t1 or (g6176.t1 or g6355.t1) or (g3664.t1 or g3664.t1))
   Note: Included by getModelFromHomology

75. digalactosyl-diacylglycerol galactohydrolase (18:2(9Z,12Z)/16:0)
   Digalactosyldiacylglycerol (1-(9Z,12Z)-octadecadienoyl,2-hexadecanoyl, 18:2(9Z,12Z)/16:0) + H2O => D-Galactose + Monogalactosyldiacylglycerol (1-(9Z,12Z)-octadecadienoyl,2-hexadecanoyl, 18:2(9Z,12Z)/16:0)  (chloroplast)
   Genes: g1630.t1
   Note: Included by getModelFromHomology

76. omega-3 desaturase (18:3(9Z,12Z,15Z)/16:0) (DGDG)
   Digalactosyldiacylglycerol (1-(9Z,12Z)-octadecadienoyl,2-hexadecanoyl, 18:2(9Z,12Z)/16:0) + Oxidized ferredoxin + 4 NADPH + O2 => Digalactosyldiacylglycerol (1-(9Z,12Z,15Z)-octadecatrienoyl,2-hexadecanoyl, 18:3(9Z,12Z,15Z)/16:0) + Reduced ferredoxin + 2 H2O + 4 NADP+  (chloroplast)
   Genes: g6057.t1 and (g832.t1 or (g1357.t1 or g6355.t1 or g832.t1) or g10393.t1 or (g6176.t1 or g6355.t1) or (g3664.t1 or g3664.t1))
   Note: Included by getModelFromHomology

77. digalactosyl-diacylglycerol galactohydrolase (18:3(9Z,12Z,15Z)/16:0)
   Digalactosyldiacylglycerol (1-(9Z,12Z,15Z)-octadecatrienoyl,2-hexadecanoyl, 18:3(9Z,12Z,15Z)/16:0) + H2O => D-Galactose + Monogalactosyldiacylglycerol (1-(9Z,12Z,15Z)-octadecatrienoyl,2-hexadecanoyl, 18:3(9Z,12Z,15Z)/16:0)  (chloroplast)
   Genes: g1630.t1
   Note: Included by getModelFromHomology

78. sulfolipid synthase (18:1(9Z)/16:0)
   1,2-Diacyl-sn-glycerol (1-(9Z)-octadecenoyl,2-hexadecanoyl, 18:1(9Z)/16:0) + UDP-6-sulfoquinovose => H+ + Sulfoquinovosyldiacylglycerol (1-(9Z)-octadecenoyl,2-hexadecanoyl, 18:1(9Z)/16:0) + UDP  (chloroplast)
   Genes: g11144.t1 or g14651.t1 or g17718.t1 or g6056.t1
   Note: Included by getModelFromHomology

Subsystem: Glycerolipid metabolism